AGORA2 Bacillus thuringiensis serovar thuringiensis str T01001: Methionine and cysteine metabolism
Organism: Bacillus thuringiensis serovar thuringiensis str T01001
33 reactions and 55 genes.

1. 2-Hydroxy-3-keto-5-methylthiopentenyl-1-phosphate isomerase (HKMPPI), EC 5.3.2.5
   2-Hydroxy-3-keto-5-methylthiopentenyl-1-phosphate → 2,3-diketo-5-methylthio-1-phosphopentane  (cytosol)
   Genes: g.2101.peg.5297

2. Acireductone Synthase (Homo Sapiens) (DKMPPD3)
   2,3-diketo-5-methylthio-1-phosphopentane + H2O → 1,2-Dihydroxy-5-(Methylthio)Pent-1-En-3-One + H+ + phosphate  (cytosol)
   Genes: g.2101.peg.5669

3. Acireductone Dixoygenase 1 (Homo Sapiens) (DKMPPD2)
   1,2-Dihydroxy-5-(Methylthio)Pent-1-En-3-One + O2 → 2-keto-4-methylthiobutyrate + Formate + H+  (cytosol)
   Genes: g.2101.peg.5482

4. 2-keto-4-methylthiobutyrate transamination (UNK3), EC 2.6.1.5, 2.6.1.57
   2-keto-4-methylthiobutyrate + L-glutamate → 2-Oxoglutarate + L-methionine  (cytosol)
   Genes: g.2101.peg.5989

5. Methionine Adenosyltransferase (METAT), EC 2.5.1.6
   ATP + H2O + L-methionine → S-Adenosyl-L-methionine + phosphate + Diphosphate  (cytosol)
   Genes: g.2101.peg.256 or g.2101.peg.1080

6. Methyltransferase (5MTHCYST), EC 2.1.1.-
   5 Methyltetrahydropteroyltri L glutamate + S-Adenosyl-L-homocysteine + H+ ⇌ S-Adenosyl-L-methionine + Tetrahydropteroyltri L glutamate  (cytosol)
   Genes: g.2101.peg.5696

7. S-Adenosyl-L-methionine DNA cytosine-5--methyltransferase (AMETDNAMT)
   S-Adenosyl-L-methionine + DNA cytosine → S-Adenosyl-L-homocysteine + DNA 5-methylcytosine + H+  (cytosol)
   Genes: g.2101.peg.5110

8. Adenosylhomocysteinase (AHC), EC 3.3.1.1
   S-Adenosyl-L-homocysteine + H2O ⇌ Adenosine + L-homocysteine  (cytosol)
   Genes: g.2101.peg.5673 or g.2101.peg.2957 or g.2101.peg.2643 or g.2101.peg.4671 or g.2101.peg.6309 or g.2101.peg.3077 or g.2101.peg.3655

9. O-Acetyl-L-homoserine acetate-lyase (AHSERL3), EC 2.5.1.49
   O-Acetyl-L-homoserine + Reduced thioredoxin + thiosulfate(2-) ⇌ Acetate + H+ + L-homocysteine + Sulfite + Oxidized thioredoxin  (cytosol)
   Genes: 527025.3.peg.6005 or 527025.3.peg.701

10. cysteine synthase (Thiosulfate) (CYSS3r), EC 2.5.1.47
   O-Acetyl-L-serine + Reduced thioredoxin + thiosulfate(2-) ⇌ Acetate + L-cysteine + H+ + Sulfite + Oxidized thioredoxin  (cytosol)
   Genes: 527025.3.peg.1029 or 527025.3.peg.1500 or 527025.3.peg.1785 or 527025.3.peg.3426 or 527025.3.peg.4511

11. Cysteine Desulfhydrase (CYSDS), EC 4.4.1.1
   L-cysteine + H2O → Hydrogen sulfide + Ammonium + Pyruvate  (cytosol)
   Genes: g.2101.peg.5967 or g.2101.peg.5197

12. O-acetylhomoserine (thiol)-lyase (AHSERL2), EC 2.5.1.49
   O-Acetyl-L-homoserine + Hydrogen sulfide → Acetate + H+ + L-homocysteine  (cytosol)
   Genes: 527025.3.701.peg

13. Cystathionine Beta-Synthase (CYSTS), EC 4.2.1.22
   L-homocysteine + L-serine → L-cystathionine + H2O  (cytosol)
   Genes: 527025.3.1029_5.peg or 527025.3.1500_5.peg or 527025.3.1785_5.peg or 527025.3.3426_5.peg or 527025.3.4511_5.peg or 527025.3.6064_8.peg

14. Cystathionine G-Lyase (CYSTGL), EC 4.4.1.1
   L-cystathionine + H2O → 2-Oxobutanoate + L-cysteine + Ammonium  (cytosol)
   Genes: g.2101.peg.5967

15. O-Acetyl-L-homoserine succinate-lyase (adding cysteine) (METB1), EC 2.5.1.48
   O-Acetyl-L-homoserine + L-cysteine → Acetate + L-cystathionine + H+  (cytosol)
   Genes: 527025.3.6005.peg

16. cystathionine b-lyase (CYSTL), EC 4.4.1.8
   L-cystathionine + H2O → L-homocysteine + Ammonium + Pyruvate  (cytosol)
   Genes: 527025.3.6006_18.peg

17. Methionine Synthase (METS), EC 2.1.1.13
   5-Methyltetrahydrofolate + L-homocysteine → H+ + L-methionine + 5,6,7,8-Tetrahydrofolate  (cytosol)
   Genes: 527025.3.6002.peg

18. methionine g lyase (METGL), EC 4.4.1.11
   H2O + L-methionine → 2-Oxobutanoate + Methanethiol + Ammonium  (cytosol)
   Genes: g.2101.peg.4944

19. L-methionine-S-oxide reductase, reversible (METSOXR1r), EC 1.8.4.13, 1.8.4.14
   L-Methionine Sulfoxide + Reduced thioredoxin ⇌ H2O + L-methionine + Oxidized thioredoxin  (cytosol)
   Genes: g.2101.peg.6422 or g.2101.peg.2070

20. 5 methyltetrahydropteroyltriglutamate homocysteine S methyltransferase (MTHPTGHM), EC 2.1.1.14
   5 Methyltetrahydropteroyltri L glutamate + L-homocysteine → L-methionine + Tetrahydropteroyltri L glutamate  (cytosol)
   Genes: 527025.3.5754_18.peg

21. O-succinylhomoserine lyase reversible (SHSL1r), EC 4.2.99.9
   L-cysteine + O-Succinyl-L-homoserine ⇌ L-cystathionine + H+ + Succinate  (cytosol)
   Genes: 527025.3.peg.6005

22. cysteine synthase (CYSS), EC 2.5.1.47
   O-Acetyl-L-serine + Hydrogen sulfide → Acetate + L-cysteine + H+  (cytosol)
   Genes: 527025.3.1029_5.peg or 527025.3.1500_5.peg or 527025.3.1785_5.peg or 527025.3.3426_5.peg or 527025.3.4511_5.peg or 527025.3.6064_8.peg

23. O-succinylhomoserine lyase (H2S), irreversible (SHSL2), EC 4.2.99.9
   Hydrogen sulfide + O-Succinyl-L-homoserine → H+ + L-homocysteine + Succinate  (cytosol)
   Genes: 527025.3.peg.6005

24. S-adenosylhomocysteine nucleosidase reversible (AHCYSNS_r), EC 3.2.2.9
   S-Adenosyl-L-homocysteine + H2O ⇌ Adenine + S-Ribosyl-L-homocysteine  (cytosol)
   Genes: g.2101.peg.5544 and g.2101.peg.5544

25. S-ribosylhomocysteine cleavage enzyme (RHCCE), EC 4.4.1.21
   S-Ribosyl-L-homocysteine → 4,5-dihydroxy-2,3-pentanedione + L-homocysteine  (cytosol)
   Genes: g.2101.peg.3

26. homoserine O-trans-acetylase (HSERTA), EC 2.3.1.31
   Acetyl-CoA + L-homoserine ⇌ O-Acetyl-L-homoserine + CoA  (cytosol)
   Genes: 527025.3.47.peg

27. homoserine O-succinyltransferase (HSST), EC 2.3.1.46
   L-homoserine + Succinyl-CoA → CoA + O-Succinyl-L-homoserine  (cytosol)
   Genes: 527025.3.700.peg

28. O-succinylhomoserine lyase (elimination) (SHSL4)
   H2O + O-Succinyl-L-homoserine → 2-Oxobutanoate + H+ + Ammonium + Succinate  (cytosol)
   Genes: g.2101.peg.5825

29. 3-Mercaptolactate:NAD+ Oxidoreductase (MCLOR), EC 1.1.1.27
   3-Mercaptolactate + NAD+ ⇌ H+ + 3-mercaptopyruvate + NADH  (cytosol)
   Genes: g.2101.peg.2173 or g.2101.peg.2544 or g.2101.peg.6439

30. 3-Mercaptopyruvate Sulfurtransferase (MCPST), EC 2.8.1.2
   hydrogen cyanide + 3-mercaptopyruvate → H+ + Pyruvate + thiocyanate  (cytosol)
   Genes: g.2101.peg.5488

31. RE3009C
   Phosphoadenosine phosphosulfate + Reduced thioredoxin → 2 H+ + adenosine 3,5-bismonophosphate(4-) + Sulfite + Oxidized thioredoxin  (cytosol)
   Genes: g.2101.peg.2601 and g.2101.peg.2601

32. Serine acetyltransferase (EC 2.3.1.30) (SERATi)
   Acetyl-CoA + L-serine → O-Acetyl-L-serine + CoA  (cytosol)
   Genes: 527025.3.2651_1.peg or 527025.3.5713_3.peg or 527025.3.600_4.peg

33. L-Serine Ammonia-Lyase Ec:4.3.1.17 (r0060)
   L-serine → Ammonium + Pyruvate  (cytosol)
   Genes: (g.2101.peg.5199 or g.2101.peg.6425) and (g.2101.peg.5191 or g.2101.peg.6443)